One subsystem of FNEF8-bin_7_model_KBase_model (celawson87/reverseEcology), a genome-scale metabolic model of an organism or community that the file does not name: 26 reactions and 13 genes.
The model file names no subsystems; reactions are grouped by the subsystem or pathway that their identifiers have in BiGG, VMH, KEGG or MetaCyc, so a group may be only a fragment of its pathway.

1. Dodecanoyl acyl carrier protein malonyl CoA C acyltransferasedecarboxylating oxoacyl and enoyl reducing, EC 1.3.1.9, 2.3.1.86
   NADH + 2 H+ + (2E)-Dodecenoyl-[acp] → NAD + Dodecanoyl-ACP  (cytosol_0)
   Genes: FNEF8-bin_7.genome.CDS.3132

2. dodecanoyl acyl carrier protein malonyl acyl carrier protein C acyltransferase decarboxylating, EC 2.3.1.179, 2.3.1.180, 2.3.1.41
   Dodecanoyl-ACP + Malonyl-acyl-carrierprotein- → CO2 + 3-oxotetradecanoyl-acp + ACP  (cytosol_0)
   Genes: FNEF8-bin_7.genome.CDS.3025

3. 3R 3 Hydroxytetradecanoyl acyl carrier protein NADP oxidoreductase, EC 1.1.1.100, 2.3.1.85, 2.3.1.86
   NADP + HMA ⇌ NADPH + 3-oxotetradecanoyl-acp  (cytosol_0)
   Genes: FNEF8-bin_7.genome.CDS.3131 or FNEF8-bin_7.genome.CDS.2611 or FNEF8-bin_7.genome.CDS.3980 or FNEF8-bin_7.genome.CDS.2691 or FNEF8-bin_7.genome.CDS.2454 or FNEF8-bin_7.genome.CDS.3064

4. Acyl carrier protein acetyltransferase
   CoA + H+ + hexadecanoyl-acp ⇌ Palmitoyl-CoA + ACP  (cytosol_0)
   Genes: FNEF8-bin_7.genome.CDS.3023 or FNEF8-bin_7.genome.CDS.972

5. Malonyl CoA acyl carrier protein S malonyltransferase, EC 2.3.1.39, 2.3.1.85, 2.3.1.86
   H+ + Malonyl-CoA + ACP ⇌ CoA + Malonyl-acyl-carrierprotein-  (cytosol_0)
   Genes: FNEF8-bin_7.genome.CDS.3023 or FNEF8-bin_7.genome.CDS.972

6. butyryl acyl carrier protein malonyl acyl carrier protein C acyltransferase decarboxylating, EC 2.3.1.179, 2.3.1.180, 2.3.1.41
   Butyryl-ACP + Malonyl-acyl-carrierprotein- → CO2 + 3-Oxohexanoyl-[acp] + ACP  (cytosol_0)
   Genes: FNEF8-bin_7.genome.CDS.3025

7. (3R)-3-Hydroxyhexanoyl-[acyl-carrier-protein]:NADP+ oxidoreductase, EC 1.1.1.100, 2.3.1.85, 2.3.1.86
   NADP + D-3-Hydroxyhexanoyl-[acp] ⇌ NADPH + 3-Oxohexanoyl-[acp]  (cytosol_0)
   Genes: FNEF8-bin_7.genome.CDS.3064 or FNEF8-bin_7.genome.CDS.2454 or FNEF8-bin_7.genome.CDS.2691 or FNEF8-bin_7.genome.CDS.3980 or FNEF8-bin_7.genome.CDS.2611 or FNEF8-bin_7.genome.CDS.3131

8. acetyl-CoA:[acyl-carrier-protein] S-acetyltransferase, EC 2.3.1.179, 2.3.1.180, 2.3.1.38
   Acetyl-CoA + ACP ⇌ CoA + Acetyl-ACP  (cytosol_0)
   Genes: FNEF8-bin_7.genome.CDS.3025

9. Acyl acyl carrier protein malonyl acyl carrier protein C acyltransferase decarboxylating, EC 2.3.1.179, 2.3.1.180, 2.3.1.41
   Malonyl-acyl-carrierprotein- + Acetyl-ACP → CO2 + Acetoacetyl-ACP + ACP  (cytosol_0)
   Genes: FNEF8-bin_7.genome.CDS.3025

10. (3R)-3-Hydroxybutanoyl-[acyl-carrier protein]:NADP+ oxidoreductase, EC 1.1.1.100, 2.3.1.85, 2.3.1.86
   NADP + (R)-3-Hydroxybutanoyl-[acyl-carrier protein] ⇌ NADPH + Acetoacetyl-ACP  (cytosol_0)
   Genes: FNEF8-bin_7.genome.CDS.3064 or FNEF8-bin_7.genome.CDS.2454 or FNEF8-bin_7.genome.CDS.2691 or FNEF8-bin_7.genome.CDS.3980 or FNEF8-bin_7.genome.CDS.2611 or FNEF8-bin_7.genome.CDS.3131

11. hexanoyl acyl carrier protein malonyl acyl carrier protein C acyltransferase decarboxylating, EC 2.3.1.179, 2.3.1.180, 2.3.1.41
   H+ + Hexanoyl-ACP + Malonyl-acyl-carrierprotein- → CO2 + 3-oxooctanoyl-acp + ACP  (cytosol_0)
   Genes: FNEF8-bin_7.genome.CDS.3025

12. (3R)-3-Hydroxyoctanoyl-[acyl-carrier-protein]:NADP+ oxidoreductase, EC 1.1.1.100, 2.3.1.85, 2.3.1.86
   NADP + (R)-3-Hydroxyoctanoyl-[acyl-carrier protein] ⇌ NADPH + H+ + 3-oxooctanoyl-acp  (cytosol_0)
   Genes: FNEF8-bin_7.genome.CDS.3131 or FNEF8-bin_7.genome.CDS.2454 or FNEF8-bin_7.genome.CDS.2691 or FNEF8-bin_7.genome.CDS.2611 or FNEF8-bin_7.genome.CDS.3980 or FNEF8-bin_7.genome.CDS.3064

13. Decanoyl acyl carrier protein malonyl acyl carrier protein C acyltransferase decarboxylating, EC 2.3.1.179, 2.3.1.180, 2.3.1.41
   Decanoyl-ACP + Malonyl-acyl-carrierprotein- → CO2 + 3-oxododecanoyl-acp + ACP  (cytosol_0)
   Genes: FNEF8-bin_7.genome.CDS.3025

14. (3R)-3-Hydroxydodecanoyl-[acyl-carrier-protein]:NADP+ oxidoreductase, EC 1.1.1.100, 2.3.1.85, 2.3.1.86
   NADP + D-3-Hydroxydodecanoyl-[acp] ⇌ NADPH + 3-oxododecanoyl-acp  (cytosol_0)
   Genes: FNEF8-bin_7.genome.CDS.3980 or FNEF8-bin_7.genome.CDS.2611 or FNEF8-bin_7.genome.CDS.2454 or FNEF8-bin_7.genome.CDS.2691 or FNEF8-bin_7.genome.CDS.3064 or FNEF8-bin_7.genome.CDS.3131

15. Tetradecanoyl acyl carrier protein malonyl acyl carrier protein C acyltransferase decarboxylating, EC 2.3.1.179, 2.3.1.180, 2.3.1.41
   Myristoyl-ACP + Malonyl-acyl-carrierprotein- → CO2 + 3-oxohexadecanoyl-acp + ACP  (cytosol_0)
   Genes: FNEF8-bin_7.genome.CDS.3025

16. (3R)-3-Hydroxypalmitoyl-[acyl-carrier-protein]:NADP+ oxidoreductase, EC 1.1.1.100, 2.3.1.85, 2.3.1.86
   NADP + R-3-hydroxypalmitoyl-acyl-carrierprotein- ⇌ NADPH + 3-oxohexadecanoyl-acp  (cytosol_0)
   Genes: FNEF8-bin_7.genome.CDS.3131 or FNEF8-bin_7.genome.CDS.3980 or FNEF8-bin_7.genome.CDS.2611 or FNEF8-bin_7.genome.CDS.2454 or FNEF8-bin_7.genome.CDS.2691 or FNEF8-bin_7.genome.CDS.3064

17. Octanoyl acyl carrier protein malonyl acyl carrier protein C acyltransferase decarboxylating, EC 2.3.1.179, 2.3.1.180, 2.3.1.41
   Octanoyl-ACP + Malonyl-acyl-carrierprotein- → CO2 + 3-oxodecanoyl-acp + ACP  (cytosol_0)
   Genes: FNEF8-bin_7.genome.CDS.3025

18. (3R)-3-Hydroxydecanoyl-[acyl-carrier-protein]:NADP+ oxidoreductase, EC 1.1.1.100, 2.3.1.85, 2.3.1.86
   NADP + (R)-3-Hydroxydecanoyl-[acyl-carrier protein] ⇌ NADPH + H+ + 3-oxodecanoyl-acp  (cytosol_0)
   Genes: FNEF8-bin_7.genome.CDS.2454 or FNEF8-bin_7.genome.CDS.2691 or FNEF8-bin_7.genome.CDS.3980 or FNEF8-bin_7.genome.CDS.2611 or FNEF8-bin_7.genome.CDS.3064 or FNEF8-bin_7.genome.CDS.3131

19. Decanoyl acyl carrier protein malonyl CoA C acyltransferasedecarboxylating oxoacyl and enoyl reducing, EC 1.3.1.9, 2.3.1.86
   NADH + 2 H+ + (2E)-Decenoyl-[acp] → NAD + Decanoyl-ACP  (cytosol_0)
   Genes: FNEF8-bin_7.genome.CDS.3132

20. Butyryl acyl carrier protein malonyl CoA C acyltransferasedecarboxylating oxoacyl and enoyl reducing, EC 1.3.1.9, 2.3.1.86
   NADH + 2 H+ + But-2-enoyl-[acyl-carrier protein] → NAD + Butyryl-ACP  (cytosol_0)
   Genes: FNEF8-bin_7.genome.CDS.3132

21. rxn07579, EC 1.3.1.-, 1.3.1.9
   NADH + H+ + (2E)-Octadecenoyl-[acp] ⇌ NAD + Stearoyl-[acyl-carrier protein]  (cytosol_0)
   Genes: FNEF8-bin_7.genome.CDS.3132

22. Octanoyl acyl carrier protein malonyl CoA C acyltransferasedecarboxylating oxoacyl and enoyl reducing, EC 1.3.1.9, 2.3.1.86
   NADH + H+ + (2E)-Octenoyl-[acp] → NAD + Octanoyl-ACP  (cytosol_0)
   Genes: FNEF8-bin_7.genome.CDS.3132

23. Palmitate:CoA ligase (AMP-forming), EC 6.2.1.3
   ATP + CoA + Palmitate → PPi + AMP + H+ + Palmitoyl-CoA  (cytosol_0)
   Genes: FNEF8-bin_7.genome.CDS.2725 or FNEF8-bin_7.genome.CDS.3440 or FNEF8-bin_7.genome.CDS.3272

24. Hexadecanoyl acyl carrier protein malonyl CoA C acyltransferasedecarboxylating oxoacyl and enoyl reducing, EC 1.3.1.9, 2.3.1.86
   NADH + H+ + (2E)-Hexadecenoyl-[acp] → NAD + hexadecanoyl-acp  (cytosol_0)
   Genes: FNEF8-bin_7.genome.CDS.3132

25. Tetradecanoyl acyl carrier protein malonyl CoA C acyltransferasedecarboxylating oxoacyl and enoyl reducing, EC 1.3.1.9, 2.3.1.86
   NADH + 2 H+ + (2E)-Tetradecenoyl-[acp] → NAD + Myristoyl-ACP  (cytosol_0)
   Genes: FNEF8-bin_7.genome.CDS.3132

26. Hexanoyl acyl carrier protein malonyl CoA C acyltransferasedecarboxylating oxoacyl and enoyl reducing, EC 1.3.1.9, 2.3.1.86
   NADH + H+ + (2E)-Hexenoyl-[acp] → NAD + Hexanoyl-ACP  (cytosol_0)
   Genes: FNEF8-bin_7.genome.CDS.3132

Subsystem: Fatty acid biosynthesis